888817.3 (emmamglass/ProbioticsAndWomensHealth): Biotin metabolism
Organism: Streptococcus sanguinis SK405
3 reactions and 4 genes.
The model file names no subsystems; reactions are grouped by the subsystem or pathway that their identifiers have in BiGG, VMH, KEGG or MetaCyc, so a group may be only a fragment of its pathway.
The model names genes by KEGG entries, such as wci:WS105_0555. These are probably homologs, not this organism's own genes.

- BIOT + ATP => Biotinyl-5-AMP + PPi in the cytosol. Biotin:CoA ligase (AMP-forming) (EC 6.2.1.11, 6.3.4.10, 6.3.4.11), encoded by wci:WS105_0555 or ssa:SSA_0999.
- Apo-[carboxylase] + Biotinyl-5-AMP <=> Holo-[carboxylase] + AMP + 2 H+ in the cytosol. Biotinyl-5'-AMP:apo-[carboxylase] ligase (AMP-forming) (EC 6.3.4.10, 6.3.4.11, 6.3.4.15), encoded by wci:WS105_0555 or ssa:SSA_0999.
- S-Adenosyl-L-methionine + Malonyl-CoA <=> Malonyl-CoA methyl ester + S-Adenosyl-homocysteine in the cytosol. S-Adenosyl-L-Methionine:Malonyl-Coa O-Methyltransferase (EC 2.1.1.197), encoded by pdag:4362423_00061 or bhud:A6A11_08155.

Genes: wci:WS105_0555, ssa:SSA_0999, pdag:4362423_00061, bhud:A6A11_08155